# Vitamin B6 metabolism - Geobacillus sp. Y4.1MC1
KEGG pathway gmc00750
Organism: Geobacillus sp. Y4.1MC1 (Prokaryotes > Bacteria > Bacilli > Geobacillus)
Genes are placed on KEGG's reference pathway by orthology. The organism may not use every step.
Only part of this genome's gene assignments is listed here.
Class: Metabolism > Metabolism of cofactors and vitamins

## Reactions
  2-Oxo-3-hydroxy-4-phosphobutanoate <=> O-Phospho-4-hydroxy-L-threonine. O-Phospho-4-hydroxy-L-threonine + 2-Oxoglutarate <=> 2-Oxo-3-hydroxy-4-phosphobutanoate + L-Glutamate (R05085, EC 2.6.1.52). Catalysed by phosphoserine aminotransferase: GY4MC1_3159.
  D-Ribose 5-phosphate + D-Glyceraldehyde 3-phosphate + L-Glutamine => Pyridoxal phosphate. D-Ribose 5-phosphate + D-Glyceraldehyde 3-phosphate + L-Glutamine <=> Pyridoxal phosphate + L-Glutamate + 3 H2O + Orthophosphate (R10089, EC 4.3.3.6). Catalysed by pyridoxal 5'-phosphate synthase pdxS subunit: GY4MC1_0011; pyridoxal 5'-phosphate synthase pdxT subunit: GY4MC1_0012.
  O-Phospho-4-hydroxy-L-threonine => 4-Hydroxy-L-threonine. O-Phospho-4-hydroxy-L-threonine + H2O <=> 4-Hydroxy-L-threonine + Orthophosphate (R05086, EC 4.2.3.1). Catalysed by threonine synthase: GY4MC1_0193, GY4MC1_0530.
  Pyridoxal => Pyridoxal phosphate. ATP + Pyridoxal <=> ADP + Pyridoxal phosphate (R00174, EC 2.7.1.35). Catalysed by pyridoxine kinase: GY4MC1_3780.
  Pyridoxine => Pyridoxine phosphate. ATP + Pyridoxine <=> ADP + Pyridoxine phosphate (R01909, EC 2.7.1.35). Catalysed by pyridoxine kinase: GY4MC1_3780.
  Pyridoxamine => Pyridoxamine phosphate. ATP + Pyridoxamine <=> ADP + Pyridoxamine phosphate (R02493, EC 2.7.1.35). Catalysed by pyridoxine kinase: GY4MC1_3780.

## Modules complete in this genome
  Pyridoxal phosphate biosynthesis, R5P + glyceraldehyde-3P + glutamine => pyridoxal-P (M00916)
